# Aminobenzoate degradation - Devosia sp. MC521
KEGG pathway devo00627
Organism: Devosia sp. MC521 (Prokaryotes > Bacteria > Alphaproteobacteria > Devosia)
Projected from a reference pathway through KEGG orthologs, so not all of it need apply to this organism.
Class: Metabolism > Xenobiotics biodegradation and metabolism

Reactions
* Vanillate => 3,4-Dihydroxybenzoate. Vanillate + Oxygen + NADH + H+ <=> 3,4-Dihydroxybenzoate + NAD+ + H2O + Formaldehyde (R05274, EC 1.14.13.82). Catalysed by vanillate monooxygenase: H4N61_07385; vanillate monooxygenase ferredoxin subunit: H4N61_07395.
* Links Ferulate and Feruloyl-CoA. Ferulate + CoA + ATP <=> Feruloyl-CoA + Products of ATP breakdown (R05744, EC 6.2.1.34). Catalysed by trans-feruloyl-CoA synthase: H4N61_07400.
